Amino sugar and nucleotide sugar metabolism - Yersinia pestis Angola
KEGG pathway ypg00520
Organism: Yersinia pestis Angola (Prokaryotes > Bacteria > Enterobacteria > Yersinia)
Genes are placed on KEGG's reference pathway by orthology. The organism may not use every step.
Class: Metabolism > Glycan biosynthesis and metabolism

## UDP-MurNAc biosynthesis, Fru-6P => UDP-MurNAc (module M00995, complete in this genome)
1. D-Fructose 6-phosphate => D-Glucosamine 6-phosphate. L-Glutamine + D-Fructose 6-phosphate <=> L-Glutamate + D-Glucosamine 6-phosphate (R00768, EC 2.6.1.16). Catalysed by glutamine---fructose-6-phosphate transaminase (isomerizing): glmS (YpAngola_A4199).
2. D-Glucosamine 6-phosphate <=> alpha-D-Glucosamine 1-phosphate. alpha-D-Glucosamine 1-phosphate <=> D-Glucosamine 6-phosphate (R02060, EC 5.4.2.10). Catalysed by phosphoglucosamine mutase: glmM (YpAngola_A3987).
3. alpha-D-Glucosamine 1-phosphate => N-Acetyl-alpha-D-glucosamine 1-phosphate. Acetyl-CoA + alpha-D-Glucosamine 1-phosphate <=> CoA + N-Acetyl-alpha-D-glucosamine 1-phosphate (R05332, EC 2.3.1.157). Catalysed by bifunctional UDP-N-acetylglucosamine pyrophosphorylase / glucosamine-1-phosphate N-acetyltransferase: glmU (YpAngola_A4200).
4. N-Acetyl-alpha-D-glucosamine 1-phosphate => UDP-N-acetyl-alpha-D-glucosamine. UTP + N-Acetyl-alpha-D-glucosamine 1-phosphate <=> Diphosphate + UDP-N-acetyl-alpha-D-glucosamine (R00416, EC 2.7.7.23). Catalysed by bifunctional UDP-N-acetylglucosamine pyrophosphorylase / glucosamine-1-phosphate N-acetyltransferase: glmU.
5. UDP-N-acetyl-alpha-D-glucosamine => UDP-N-acetyl-3-(1-carboxyvinyl)-D-glucosamine. Phosphoenolpyruvate + UDP-N-acetyl-alpha-D-glucosamine <=> UDP-N-acetyl-3-(1-carboxyvinyl)-D-glucosamine + Orthophosphate (R00660, EC 2.5.1.7). Catalysed by UDP-N-acetylglucosamine 1-carboxyvinyltransferase: murA (YpAngola_A1140).
6. UDP-N-acetyl-3-(1-carboxyvinyl)-D-glucosamine => UDP-N-acetylmuramate. UDP-N-acetylmuramate + NAD+ <=> UDP-N-acetyl-3-(1-carboxyvinyl)-D-glucosamine + NADH + H+ (R03191, EC 1.3.1.98). Catalysed by UDP-N-acetylmuramate dehydrogenase: murB (YpAngola_A3397). Alternatively: UDP-N-acetylmuramate + NADP+ <=> UDP-N-acetyl-3-(1-carboxyvinyl)-D-glucosamine + NADPH + H+ (R03192, EC 1.3.1.98). Catalysed by UDP-N-acetylmuramate dehydrogenase: murB.

## UDP-Glc biosynthesis, Glc => UDP-Glc (module M00549, complete in this genome)
1. alpha-D-Glucose => alpha-D-Glucose 6-phosphate. ATP + alpha-D-Glucose <=> ADP + alpha-D-Glucose 6-phosphate (R01786, EC 2.7.1.2). Catalysed by glucokinase: glk (YpAngola_A2728).
2. alpha-D-Glucose 6-phosphate <=> D-Glucose 1-phosphate. D-Glucose 1-phosphate <=> alpha-D-Glucose 6-phosphate (R00959, EC 5.4.2.2). Catalysed by phosphoglucomutase: pgm (YpAngola_A3574).
3. D-Glucose 1-phosphate <=> UDP-glucose. UTP + D-Glucose 1-phosphate <=> Diphosphate + UDP-glucose (R00289, EC 2.7.7.9). Catalysed by UTP--glucose-1-phosphate uridylyltransferase: YpAngola_A3178, galU (YpAngola_A3179).

## GDP-Man biosynthesis, Fru-6P => GDP-Man (module M01000, complete in this genome)
1. D-Fructose 6-phosphate <=> D-Mannose 6-phosphate. D-Mannose 6-phosphate <=> D-Fructose 6-phosphate (R00772, EC 5.3.1.8). Catalysed by mannose-6-phosphate isomerase: manA (YpAngola_A2269).
2. D-Mannose 6-phosphate <=> D-Mannose 1-phosphate (R01818, EC 5.4.2.8). Catalysed by phosphomannomutase: manB1 (YpAngola_A1256), manB2 (YpAngola_A1738).
3. D-Mannose 1-phosphate <=> GDP-mannose. GTP + D-Mannose 1-phosphate <=> Diphosphate + GDP-mannose (R00885, EC 2.7.7.13). Catalysed by mannose-1-phosphate guanylyltransferase: manC (YpAngola_A1254).

## UDP-Gal biosynthesis, Gal => UDP-Gal (module M00554, complete in this genome)
1. alpha-D-Galactose => alpha-D-Galactose 1-phosphate. ATP + alpha-D-Galactose <=> ADP + alpha-D-Galactose 1-phosphate (R01092, EC 2.7.1.6). Catalysed by galactokinase: galK (YpAngola_A1411).
2. alpha-D-Galactose 1-phosphate <=> UDP-alpha-D-galactose. UDP-glucose + alpha-D-Galactose 1-phosphate <=> D-Glucose 1-phosphate + UDP-alpha-D-galactose (R00955, EC 2.7.7.12). Catalysed by UDPglucose--hexose-1-phosphate uridylyltransferase: galT (YpAngola_A1412).

## Further reactions
1,6-Anhydro-N-acetyl-beta-muramate => N-Acetylmuramic acid 6-phosphate. ATP + 1,6-Anhydro-N-acetyl-beta-muramate + H2O <=> ADP + N-Acetylmuramic acid 6-phosphate (R12755, EC 2.7.1.170). Catalysed by anhydro-N-acetylmuramic acid kinase: anmK (YpAngola_A2557).
UDP-glucose => UDP-glucuronate. UDP-glucose + H2O + 2 NAD+ <=> UDP-glucuronate + 2 NADH + 2 H+ (R00286, EC 1.1.1.22). Catalysed by UDPglucose 6-dehydrogenase: YpAngola_A2330.
UDP-glucose <=> UDP-alpha-D-galactose (R00291, EC 5.1.3.2). Catalysed by UDP-glucose 4-epimerase: galE (YpAngola_A1413).
D-Glucosamine 6-phosphate => D-Fructose 6-phosphate. D-Glucosamine 6-phosphate + H2O <=> D-Fructose 6-phosphate + Ammonia (R00765, EC 3.5.99.6). Catalysed by glucosamine-6-phosphate deaminase: nagB (YpAngola_A0338).
UDP-N-acetyl-alpha-D-glucosamine <=> UDP-N-acetyl-D-mannosamine (R00420, EC 5.1.3.14). Catalysed by UDP-N-acetylglucosamine 2-epimerase (non-hydrolysing): YpAngola_A0514.
N-Acetyl-D-mannosamine => N-Acetyl-D-mannosamine 6-phosphate. ATP + N-Acetyl-D-mannosamine <=> ADP + N-Acetyl-D-mannosamine 6-phosphate (R02705, EC 2.7.1.60). Catalysed by N-acylmannosamine kinase: YpAngola_A2773.
N-Acetyl-D-mannosamine 6-phosphate <=> N-Acetyl-D-glucosamine 6-phosphate. N-Acetyl-D-glucosamine 6-phosphate <=> N-Acetyl-D-mannosamine 6-phosphate (R02087, EC 5.1.3.9). Catalysed by N-acylglucosamine-6-phosphate 2-epimerase: YpAngola_A2775.
N-Acetyl-D-glucosamine 6-phosphate => D-Glucosamine 6-phosphate. N-Acetyl-D-glucosamine 6-phosphate + H2O <=> D-Glucosamine 6-phosphate + Acetate (R02059, EC 3.5.1.25). Catalysed by N-acetylglucosamine-6-phosphate deacetylase: nagA (YpAngola_A0337).
N-Acetyl-D-glucosamine => N-Acetyl-D-glucosamine 6-phosphate. Protein N(pi)-phospho-L-histidine + N-Acetyl-D-glucosamine <=> Protein histidine + N-Acetyl-D-glucosamine 6-phosphate (R05199, EC 2.7.1.193). Catalysed by sugar PTS system EIIA component: YpAngola_A2750; N-acetylglucosamine PTS system EIICBA or EIICB component: nagE (YpAngola_A0339).
Chitobiose => N-Acetyl-D-glucosamine. Chitobiose + H2O <=> 2 N-Acetyl-D-glucosamine (R00022, EC 3.2.1.52). Catalysed by beta-N-acetylhexosaminidase: nagZ (YpAngola_A2818).
N-Acetylmuramic acid 6-phosphate <=> N-Acetyl-D-glucosamine 6-phosphate. (R)-Lactate + N-Acetyl-D-glucosamine 6-phosphate <=> N-Acetylmuramic acid 6-phosphate + H2O (R08555, EC 4.2.1.126). Catalysed by N-acetylmuramic acid 6-phosphate etherase: YpAngola_A3619.
N-Acetylmuramate => N-Acetylmuramic acid 6-phosphate. N-Acetylmuramate + Protein N(pi)-phospho-L-histidine <=> N-Acetylmuramic acid 6-phosphate + Protein histidine (R08559, EC 2.7.1.192). Catalysed by sugar PTS system EIIA component: YpAngola_A2750.
alpha-D-Glucose 6-phosphate <=> beta-D-Fructose 6-phosphate (R02740, EC 5.3.1.9). Catalysed by glucose-6-phosphate isomerase: pgi (YpAngola_A3918).
alpha-D-Glucose 6-phosphate <=> D-Fructose 6-phosphate (R13199, EC 5.3.1.9). Catalysed by glucose-6-phosphate isomerase: pgi.
D-Glucose 1-phosphate <=> CDP-glucose. CTP + D-Glucose 1-phosphate <=> Diphosphate + CDP-glucose (R00956, EC 2.7.7.33). Catalysed by glucose-1-phosphate cytidylyltransferase: ddhA (YpAngola_A2897).
D-Mannose => D-Mannose 6-phosphate. Protein N(pi)-phospho-L-histidine + D-Mannose <=> Protein histidine + D-Mannose 6-phosphate (R02630, EC 2.7.1.191). Catalysed by mannose PTS system EIIAB component: YpAngola_A1651; mannose PTS system EIIC component: YpAngola_A1652.
GDP-L-fucose <=> GDP-4-dehydro-6-deoxy-D-mannose. GDP-L-fucose + NADP+ <=> GDP-4-dehydro-6-deoxy-D-mannose + NADPH + H+ (R05692, EC 1.1.1.271). Catalysed by GDP-L-fucose synthase: fcl (YpAngola_A1253).
D-Fructose => D-Fructose 6-phosphate. ATP + D-Fructose <=> ADP + D-Fructose 6-phosphate (R00760, EC 2.7.1.4). Catalysed by fructokinase: YpAngola_A3290.
D-Glucose => alpha-D-Glucose 6-phosphate. Protein N(pi)-phospho-L-histidine + D-Glucose <=> Protein histidine + alpha-D-Glucose 6-phosphate (R02738, EC 2.7.1.199). Catalysed by sugar PTS system EIIA component: YpAngola_A2750; glucose PTS system EIICB or EIICBA component: ptsG (YpAngola_A3490).

## Other genes on the map
YpAngola_A2776: putative N-acetylneuraminate lyase [K01639; EC 4.1.3.3]
YpAngola_A0515: UDP-glucose/GDP-mannose dehydrogenase family protein [K02472; EC 1.1.1.336]
arnA (YpAngola_A2610): bifunctional polymyxin resistance ArnA protein [K10011; EC 2.1.2.13, 1.1.1.305]
arnB (YpAngola_A2612): UDP-4-amino-4-deoxy-L-arabinose--oxoglutarate aminotransferase [K07806; EC 2.6.1.87]
YpAngola_A2611: undecaprenyl-phosphate 4-deoxy-4-formamido-L-arabinose transferase [K10012; EC 2.4.2.53]
YpAngola_A2609: Polysaccharide deacetylase [K13014; EC 3.5.1.-]
ddhD (YpAngola_A2896): CDP-6-deoxy-delta-3,4-glucoseen reductase [K00523; EC 1.17.1.1]
prt (YpAngola_A2900): CDP-paratose synthetase [K12453; EC 1.1.1.342]

## Modules complete in this genome
UDP-Glc biosynthesis, Glc => UDP-Glc (M00549)
UDP-Gal biosynthesis, Gal => UDP-Gal (M00554)
UDP-GlcNAc biosynthesis, prokaryotes, Fru-6P => UDP-GlcNAc (M00909)
UDP-MurNAc biosynthesis, Fru-6P => UDP-MurNAc (M00995)
GDP-Man biosynthesis, Fru-6P => GDP-Man (M01000)
